Lactobacillus salivarius strain NCIMB702343 (Tjmoutinho/Lactobacillus): Vitamin B6 metabolism
Organism: Ligilactobacillus salivarius
7 reactions and 5 genes.
The model file names no subsystems; reactions are grouped by the subsystem or pathway that their identifiers have in BiGG, VMH, KEGG or MetaCyc, so a group may be only a fragment of its pathway.

- H2O + NAD + D-Erythrose4-phosphate → NADH + 2 H+ + 4-Phosphoerythronate in the cytosol. D-erythrose 4-phosphate:NAD+ oxidoreductase (EC 1.2.1.72), encoded by 1624__SBML_DOT-SBML_DOT__peg_._747.
- ATP + Pyridoxal ⇌ ADP + Pyridoxal phosphate + H+ in the cytosol. ATP:pyridoxal 5'-phosphotransferase (EC 2.7.1.35), encoded by 1624__SBML_DOT-SBML_DOT__peg_._1324 or 1624__SBML_DOT-SBML_DOT__peg_._1163.
- H2O + 4-(Phosphonooxy)-threonine → Phosphate + 4-Hydroxy-L-threonine in the cytosol. O-Phospho-4-hydroxy-L-threonine phospho-lyase (adding water) (EC 4.2.3.1), encoded by 1624__SBML_DOT-SBML_DOT__peg_._1166.
- ATP + Pyridoxol ⇌ ADP + H+ + Pyridoxine phosphate in the cytosol. ATP:pyridoxine 5'-phosphotransferase (EC 2.7.1.-, 2.7.1.35), encoded by 1624__SBML_DOT-SBML_DOT__peg_._1324 or 1624__SBML_DOT-SBML_DOT__peg_._1163.
- ATP + PM ⇌ ADP + H+ + Pyridoxamine phosphate in the cytosol. ATP:pyridoxal 5'-phosphotransferase (EC 2.7.1.35), encoded by 1624__SBML_DOT-SBML_DOT__peg_._1324 or 1624__SBML_DOT-SBML_DOT__peg_._1163.
- 2-Oxoglutarate + 4-(Phosphonooxy)-threonine ⇌ L-Glutamate + 2-Oxo-3-hydroxy-4-phosphobutanoate in the cytosol. O-Phospho-4-hydroxy-L-threonine:2-oxoglutarate aminotransferase (EC 2.6.1.52), encoded by 1624__SBML_DOT-SBML_DOT__peg_._1674.
- L-Glutamine + Glyceraldehyde3-phosphate + D-Ribulose5-phosphate → 3 H2O + Phosphate + Pyridoxal phosphate + L-Glutamate + H+ in the cytosol. Pyridoxal 5-phosphate synthase, no gene assigned.

Genes: 1624__SBML_DOT-SBML_DOT__peg_._747, 1624__SBML_DOT-SBML_DOT__peg_._1324, 1624__SBML_DOT-SBML_DOT__peg_._1163, 1624__SBML_DOT-SBML_DOT__peg_._1166, 1624__SBML_DOT-SBML_DOT__peg_._1674